adenine and adenosine salvage V in Stanieria cyanosphaera
Subsystem of Stanieria-Cyanosphaera (paromita98/RECONSTRUCTION-OF-GENOME-SCALE-METABOLIC-MODEL), a genome-scale metabolic model of Stanieria cyanosphaera. It holds 13 reactions.

reaction | equation | compartment | EC | gene rule | PMID
Adenosine aminohydrolase | H2O + H+ + Adenosine → NH3 + Inosine | cytosol | 3.5.4.4 | - | -
inosine:phosphate alpha-D-ribosyltransferase | Phosphate + Inosine ⇌ Ribose 1-phosphate + HYXN | cytosol | 2.4.2.1 | - | -
Deoxyinosine:orthophosphate ribosyltransferase | Phosphate + Deoxyinosine ⇌ HYXN + deoxyribose-1-phosphate | cytosol | 2.4.2.1 | - | -
Deoxyguanosine:orthophosphate ribosyltransferase | Phosphate + Deoxyguanosine ⇌ Guanine + deoxyribose-1-phosphate | cytosol | 2.4.2.1 | - | -
guanosine:phosphate alpha-D-ribosyltransferase | Phosphate + Guanosine ⇌ Ribose 1-phosphate + Guanine | cytosol | 2.4.2.1 | - | -
Adenosine:phosphate alpha-D-ribosyltransferase | Phosphate + Adenosine ⇌ Adenine + Ribose 1-phosphate | cytosol | 2.4.2.1 | - | -
Deoxyadenosine:orthophosphate ribosyltransferase | Phosphate + Deoxyadenosine ⇌ Adenine + deoxyribose-1-phosphate | cytosol | 2.4.2.1 | - | -
deoxyuridine:orthophosphate 2-deoxy-D-ribosyltransferase | Phosphate + Deoxyuridine ⇌ Uracil + deoxyribose-1-phosphate | cytosol | 2.4.2.1 | - | -
purine-nucleoside:phosphate ribosyltransferase | Phosphate + Nebularine ⇌ Ribose 1-phosphate + Purine | cytosol | 2.4.2.1 | - | -
N-Ribosylnicotinamide:orthophosphate ribosyltransferase | Phosphate + N-Ribosylnicotinamide → H+ + Ribose 1-phosphate + Nicotinamide | cytosol | 2.4.2.1 | - | -
Nicotinate D-ribonucleoside:orthophosphate ribosyltransferase | Phosphate + Nicotinate D-ribonucleoside → H+ + Ribose 1-phosphate + Niacin | cytosol | 2.4.2.1 | - | -
Xanthosine:orthophosphate ribosyltransferase | Phosphate + Xanthosine → Ribose 1-phosphate + XAN | cytosol | 2.4.2.1 | - | -
Deoxyadenosine aminohydrolase | H2O + H+ + Deoxyadenosine → NH3 + Deoxyinosine | cytosol | 3.5.4.4 | - | -